One subsystem of AGORA2 Mycobacterium abscessus 6G 0212, a genome-scale metabolic model of Mycobacterium abscessus 6G 0212, version 2.01: 9 reactions and 50 genes.
Reactions are grouped by the subsystem they have in other AGORA2 strains.

1. Acetoacetyl Coenzyme A:Acetate Coa-Transferase, EC 6.2.1.16
   Acetoacetate + ATP + CoA => Acetoacetyl-CoA + AMP + Diphosphate  (cytoplasm)
   Genes: HJ90_RS17885 or HJ90_RS03010 or HJ90_RS03015 or HJ90_RS17890 or ((HJ90_RS26215 or HJ90_RS14430 or HJ90_RS03080 or HJ90_RS21870 or HJ90_RS03180 or HJ90_RS08055 or HJ90_RS10070 or HJ90_RS20245 or HJ90_RS02130 or HJ90_RS17940 or HJ90_RS02645 or HJ90_RS17885 or HJ90_RS14850 or HJ90_RS06990 or HJ90_RS17150 or HJ90_RS06755 or HJ90_RS11990 or HJ90_RS0125285 or HJ90_RS01800 or HJ90_RS03010 or HJ90_RS12135 or HJ90_RS15155 or HJ90_RS04430 or HJ90_RS17890 or HJ90_RS10065 or HJ90_RS18885 or HJ90_RS16145 or HJ90_RS15415 or HJ90_RS13205 or HJ90_RS18720 or HJ90_RS02080 or HJ90_RS21555 or HJ90_RS04120 or HJ90_RS07440 or HJ90_RS04105 or HJ90_RS06930 or HJ90_RS14365 or HJ90_RS11840 or HJ90_RS07710 or HJ90_RS14435 or HJ90_RS01380) and unknown gene)

2. Methylmalonyl-CoA mutase, EC 5.4.99.2
   Succinyl-CoA <=> (R)-methylmalonyl-CoA(5-)  (cytoplasm)
   Genes: HJ90_RS11335

3. Acetate Coenzyme A Ligase (ADP-Forming), EC 6.2.1.13
   ATP + CoA + Propionate => ADP + phosphate + Propanoyl-CoA  (cytoplasm)
   Genes: HJ90_RS22760 and unknown gene

4. 2-Methylcitrate Synthase, EC 2.3.3.5
   H2O + Oxaloacetate + Propanoyl-CoA => 2-methylcitrate(3-) + CoA + H+  (cytoplasm)
   Genes: HJ90_RS01835

5. 2-methylcitrate dehydratase, EC 4.2.1.79
   2-methylcitrate(3-) => (Z)-but-2-ene-1,2,3-tricarboxylate + H2O  (cytoplasm)
   Genes: HJ90_RS01845

6. 2-Methylisocitrate Dehydratase, EC 4.2.1.99
   (Z)-but-2-ene-1,2,3-tricarboxylate + H2O <=> (2S,3R)-3-hydroxybutane-1,2,3-tricarboxylate  (cytoplasm)
   Genes: HJ90_RS11240

7. methylisocitrate lyase, EC 4.1.3.30
   (2S,3R)-3-hydroxybutane-1,2,3-tricarboxylate <=> Pyruvate + Succinate  (cytoplasm)
   Genes: HJ90_RS01840

8. Phosphate acetyltransferase, EC 2.3.1.8
   phosphate + Propanoyl-CoA => CoA + Propanoyl phosphate  (cytoplasm)
   Genes: HJ90_RS03790

9. Propionate kinase, EC 2.7.2.1
   ADP + Propanoyl phosphate <=> ATP + Propionate  (cytoplasm)
   Genes: HJ90_RS03795

Genes: HJ90_RS17885, HJ90_RS03010, HJ90_RS03015, HJ90_RS17890, HJ90_RS26215, HJ90_RS14430, HJ90_RS03080, HJ90_RS21870, HJ90_RS03180, HJ90_RS08055, HJ90_RS10070, HJ90_RS20245, HJ90_RS02130, HJ90_RS17940, HJ90_RS02645, HJ90_RS14850, HJ90_RS06990, HJ90_RS17150, HJ90_RS06755, HJ90_RS11990, HJ90_RS0125285, HJ90_RS01800, HJ90_RS12135, HJ90_RS15155, HJ90_RS04430, HJ90_RS10065, HJ90_RS18885, HJ90_RS16145, HJ90_RS15415, HJ90_RS13205, HJ90_RS18720, HJ90_RS02080, HJ90_RS21555, HJ90_RS04120, HJ90_RS07440, HJ90_RS04105, HJ90_RS06930, HJ90_RS14365, HJ90_RS11840, HJ90_RS07710, HJ90_RS14435, HJ90_RS01380, HJ90_RS22760, HJ90_RS01845, HJ90_RS01840, HJ90_RS01835, HJ90_RS11240, HJ90_RS11335, HJ90_RS03795, HJ90_RS03790

Subsystem: Propanoate metabolism